ecoli (jotech/gapseq): 3,8-divinyl-chlorophyllide a biosynthesis III (aerobic, light independent)
Organism: an organism or community that the file does not name
7 reactions and 3 genes.

reaction | equation | compartment | EC | gene rule | PMID
rxn02288_c0: Uroporphyrinogen-III carboxy-lyase | 4 H+ + UroporphyrinogenIII -> 4 CO2 + CoproporphyrinogenIII | cytosol | 4.1.1.37 | NP_418425.1 | -
rxn02303_c0: Coproporphyrinogen:oxygen oxidoreductase(decarboxylating) | 2 H+ + O2 + CoproporphyrinogenIII -> 2 H2O + 2 CO2 + ProtoporphyrinogenIX | cytosol | 1.3.3.3 | NP_416931.1 | -
rxn02304_c0: Protoporphyrinogen-IX:oxygen oxidoreductase | 3 O2 + 2 ProtoporphyrinogenIX -> 6 H2O + 2 Protoporphyrin | cytosol | 1.3.3.4 | NP_418292.1 | -
rxn09179_c0: protoporphyrinogen oxidase (aerobic) | 1.5 O2 + ProtoporphyrinogenIX -> 3 H2O + Protoporphyrin | cytosol | 1.3.3.4 | NP_418292.1 | -
rxn09180_c0: protoporphyrinogen oxidase (anaerobic) | 3 Fumarate + ProtoporphyrinogenIX -> Protoporphyrin + 3 Succinate | cytosol | 1.3.3.4 | NP_418292.1 | -
rxn12220_c0: coproporphyrinogen oxidase | 2 H+ + 2 O2 + CoproporphyrinogenIII -> 2 CO2 + 2 H2O2 + ProtoporphyrinogenIX | cytosol | 1.3.3.3 | NP_416931.1 | -
rxn03384_c0: Uroporphyrinogen I carboxy-lyase | 4 H+ + UroporphyrinogenI -> 4 CO2 + CoproporphyrinogenI | cytosol | 4.1.1.37 | NP_418425.1 | -

Genes: NP_418425.1, NP_416931.1, NP_418292.1